Propanoate metabolism in an organism or community that the file does not name
Subsystem of HOT1A3_Union_nogap_model_SEED_model (wosnat/HOT1A3-model), a genome-scale metabolic model of an organism or community that the file does not name. It holds 18 reactions and 29 genes.
The model file names no subsystems; reactions are grouped by the subsystem or pathway that their identifiers have in BiGG, VMH, KEGG or MetaCyc, so a group may be only a fragment of its pathway.

1. ATP propanoate phosphotransferase, EC 2.7.2.1, 2.7.2.15
   ATP + Propionate <-> ADP + Propionyl phosphate  (cytosol_0)
   Genes: ACZ81_RS07130

2. propanoyl CoA phosphate propanoyltransferase, EC 2.3.1.-, 2.3.1.222, 2.3.1.8
   Phosphate + Propionyl-CoA <-> CoA + Propionyl phosphate  (cytosol_0)
   Genes: ACZ81_RS05590 or ACZ81_RS10455 or ACZ81_RS07135 or ACZ81_RS13925 or ACZ81_RS05380 or ACZ81_RS13790 or ACZ81_RS04785

3. 1 aminocyclopropane 1 carboxylate aminohydrolase isomerizing, EC 3.5.99.7, 4.1.99.4-
   H2O + 1-Aminocyclopropane-1-carboxylate <-> NH3 + 2-Oxobutyrate  (cytosol_0)
   Genes: ACZ81_RS15155

4. propanoyl CoA formate C propanoyltransferase, EC 2.3.1.-, 2.3.1.54
   CoA + 2-Oxobutyrate <-> Formate + Propionyl-CoA  (cytosol_0)
   Genes: ACZ81_RS10455 or ACZ81_RS05590 or ACZ81_RS04785 or ACZ81_RS13790 or ACZ81_RS05380 or ACZ81_RS13925

5. (S)-2-Methyl-3-oxopropanoyl-CoA:pyruvate carboxyltransferase, EC 2.1.3.1
   Pyruvate + D-methylmalonyl-CoA <-> Oxaloacetate + Propionyl-CoA  (cytosol_0)
   Genes: ACZ81_RS08265 or ACZ81_RS01845

6. Malonyl CoA pyruvate carboxytransferase, EC 2.1.3.1
   Pyruvate + Malonyl-CoA <-> Acetyl-CoA + Oxaloacetate  (cytosol_0)
   Genes: ACZ81_RS01845 or ACZ81_RS08265

7. propanoyl CoA oxaloacetate C propanoyltransferase thioester hydrolysing 1 carboxyethyl forming, EC 2.3.3.5, 4.1.3.31
   H2O + Oxaloacetate + Propionyl-CoA -> CoA + H+ + 2-Methylcitrate  (cytosol_0)
   Genes: ACZ81_RS15295

8. 2-Hydroxybutyrate:NAD+ oxidoreductase, EC 1.1.1.27
   NAD + 2-Hydroxybutyrate <-> NADH + H+ + 2-Oxobutyrate  (cytosol_0)
   Genes: ACZ81_RS16055 or ACZ81_RS17970

9. 2S 3R 3 hydroxybutane 1 2 3 tricarboxylate pyruvate lyase succinate forming, EC 4.1.3.30
   Methylisocitrate <-> Pyruvate + Succinate  (cytosol_0)
   Genes: ACZ81_RS15290

10. 3 oxopropanoate NADP plus oxidoreductase CoA malonylating, EC 1.2.1.-, 1.2.1.18, 1.2.1.75
   NADPH + H+ + Malonyl-CoA -> NADP + CoA + 3-Oxopropanoate  (cytosol_0)
   Genes: ACZ81_RS06525 or ACZ81_RS12305

11. glycerone phosphate phosphate lyase methylglyoxal forming, EC 4.2.3.3
   Glycerone-phosphate -> Phosphate + 2-Oxopropanal  (cytosol_0)
   Genes: ACZ81_RS09425 or ACZ81_RS02065

12. aldose reductase (methylglyoxal), EC 1.1.1.-
   NADPH + H+ + 2-Oxopropanal <-> NADP + Acetol  (cytosol_0)
   Genes: ACZ81_RS11975

13. ATP propanoate adenylyltransferase, EC 6.2.1.1, 6.2.1.17
   ATP + Propionate -> PPi + Propionyladenylate  (cytosol_0)
   Genes: ACZ81_RS07070 or ACZ81_RS16850

14. Propionyladenylate CoA propionyltransferase, EC 6.2.1.1, 6.2.1.17
   CoA + Propionyladenylate -> AMP + H+ + Propionyl-CoA  (cytosol_0)
   Genes: ACZ81_RS07070 or ACZ81_RS16850

15. Propanoate:CoA ligase (ADP-forming), EC 6.2.1.13
   ATP + CoA + Propionate -> ADP + Phosphate + Propionyl-CoA  (cytosol_0)
   Genes: ACZ81_RS07070

16. Propane-1,2-diol:NAD+ oxidoreductase, EC 1.1.1.77
   NAD + 1,2-Propanediol <-> NADH + H+ + L-Lactaldehyde  (cytosol_0)
   Genes: ACZ81_RS07000

17. (2S,3R)-3-Hydroxybutane-1,2,3-tricarboxylate hydro-lyase, EC 4.2.1.99
   Methylisocitrate <-> H2O + cis-2-Methylaconitate  (cytosol_0)
   Genes: ACZ81_RS03425 or ACZ81_RS15300 or ACZ81_RS03455

18. Propane-1,3-diol:NAD+ 1-oxidoreductase, EC 1.1.1.1, 1.1.1.202
   NADH + H+ + Propanal <-> NAD + Optal  (cytosol_0)
   Genes: ACZ81_RS11285 or ACZ81_RS15785 or ACZ81_RS02770